Pathway: Microbial metabolism in diverse environments - Streptococcus pyogenes Manfredo (serotype M5)
KEGG pathway spf01120
Organism: Streptococcus pyogenes Manfredo (serotype M5) (Prokaryotes > Bacteria > Bacilli > Streptococcus)
Genes are placed on KEGG's reference pathway by orthology. The organism may not use every step.
Class: Pathway map

Pentose phosphate pathway, non-oxidative phase, fructose-6P => ribose-5P (module M00007, complete in this genome)
1. D-Fructose 6-phosphate + D-Glyceraldehyde 3-phosphate <=> D-Erythrose 4-phosphate + D-Xylulose 5-phosphate (R01067, EC 2.2.1.1). Catalysed by transketolase: tkt (SpyM50415).
2. D-Erythrose 4-phosphate + D-Fructose 6-phosphate <=> Sedoheptulose 7-phosphate + D-Glyceraldehyde 3-phosphate. Sedoheptulose 7-phosphate + D-Glyceraldehyde 3-phosphate <=> D-Erythrose 4-phosphate + D-Fructose 6-phosphate (R08575, EC 2.2.1.2). Catalysed by transaldolase: SpyM50414, SpyM51634.
3. Sedoheptulose 7-phosphate + D-Glyceraldehyde 3-phosphate <=> D-Ribose 5-phosphate + D-Xylulose 5-phosphate (R01641, EC 2.2.1.1). Catalysed by transketolase: tkt.
4. D-Xylulose 5-phosphate <=> D-Ribulose 5-phosphate. D-Ribulose 5-phosphate <=> D-Xylulose 5-phosphate (R01529, EC 5.1.3.1). Catalysed by ribulose-phosphate 3-epimerase: rpe (SpyM50203).
5. D-Ribulose 5-phosphate <=> D-Ribose 5-phosphate. D-Ribose 5-phosphate <=> D-Ribulose 5-phosphate (R01056, EC 5.3.1.6). Catalysed by ribose 5-phosphate isomerase A: rpiA (SpyM51113).

Ascorbate degradation, ascorbate => D-xylulose-5P (module M00550, complete in this genome)
1. Ascorbate <=> L-Ascorbate 6-phosphate. Protein N(pi)-phospho-L-histidine + Ascorbate <=> Protein histidine + L-Ascorbate 6-phosphate (R07671, EC 2.7.1.194). Catalysed by ascorbate PTS system EIIA or EIIAB component: SpyM50144, SpyM51637; ascorbate PTS system EIIB component: SpyM50143, SpyM51636; ascorbate PTS system EIIC component: SpyM50142, SpyM51635.
2. L-Ascorbate 6-phosphate <=> 3-Dehydro-L-gulonate 6-phosphate. L-Ascorbate 6-phosphate + H2O <=> 3-Dehydro-L-gulonate 6-phosphate (R07677, EC 3.1.1.-). Catalysed by L-ascorbate 6-phosphate lactonase: SpyM50149.
3. 3-Dehydro-L-gulonate 6-phosphate <=> L-Xylulose 5-phosphate. 3-Dehydro-L-gulonate 6-phosphate + H+ <=> L-Xylulose 5-phosphate + CO2 (R07125, EC 4.1.1.85). Catalysed by 3-dehydro-L-gulonate-6-phosphate decarboxylase: SpyM50145.
4. L-Xylulose 5-phosphate <=> L-Ribulose 5-phosphate. L-Ribulose 5-phosphate <=> L-Xylulose 5-phosphate (R03244, EC 5.1.3.22). Catalysed by L-ribulose-5-phosphate 3-epimerase: SpyM50146.
5. L-Ribulose 5-phosphate <=> D-Xylulose 5-phosphate (R05850, EC 5.1.3.4). Catalysed by L-ribulose-5-phosphate 4-epimerase: SpyM50147.

Phosphate acetyltransferase-acetate kinase pathway, acetyl-CoA => acetate (module M00579, complete in this genome)
1. Acetyl-CoA <=> Acetyl phosphate. Acetyl-CoA + Orthophosphate <=> CoA + Acetyl phosphate (R00230, EC 2.3.1.8). Catalysed by phosphate acetyltransferase: pta (SpyM50938).
2. Acetyl phosphate <=> Acetate. ATP + Acetate <=> ADP + Acetyl phosphate (R00315, EC 2.7.2.1). Catalysed by acetate kinase: ackA (SpyM50092).

Reductive pentose phosphate cycle (Calvin cycle) (module M00165, partly present)
1. CO2 + D-Ribulose 1,5-bisphosphate <=> 3-Phospho-D-glycerate. Reaction R00024. No gene is listed for this step.
2. 3-Phospho-D-glycerate <=> 3-Phospho-D-glyceroyl phosphate. ATP + 3-Phospho-D-glycerate <=> ADP + 3-Phospho-D-glyceroyl phosphate (R01512, EC 2.7.2.3). Catalysed by phosphoglycerate kinase: pgk (SpyM50252).
3. 3-Phospho-D-glyceroyl phosphate <=> D-Glyceraldehyde 3-phosphate. D-Glyceraldehyde 3-phosphate + Orthophosphate + NAD+ <=> 3-Phospho-D-glyceroyl phosphate + NADH + H+ (R01061, EC 1.2.1.12). Catalysed by glyceraldehyde 3-phosphate dehydrogenase (phosphorylating): plr (SpyM50212).
4. D-Glyceraldehyde 3-phosphate <=> Glycerone phosphate (R01015, EC 5.3.1.1). Catalysed by triosephosphate isomerase (TIM): tpi (SpyM51354).
5. D-Glyceraldehyde 3-phosphate + Glycerone phosphate <=> D-Fructose 1,6-bisphosphate. D-Fructose 1,6-bisphosphate <=> Glycerone phosphate + D-Glyceraldehyde 3-phosphate (R01068, EC 4.1.2.13). Catalysed by fructose-bisphosphate aldolase, class II: fba (SpyM50246).
6. D-Fructose 1,6-bisphosphate <=> D-Fructose 6-phosphate. Reaction R00762. No gene is listed for this step.
7. D-Fructose 6-phosphate + D-Glyceraldehyde 3-phosphate <=> D-Erythrose 4-phosphate + D-Xylulose 5-phosphate. Reaction R01067 (tkt), as in step 1 of module M00007.
8. D-Erythrose 4-phosphate + Glycerone phosphate <=> Sedoheptulose 1,7-bisphosphate. Sedoheptulose 1,7-bisphosphate <=> Glycerone phosphate + D-Erythrose 4-phosphate (R01829, EC 4.1.2.13). Catalysed by fructose-bisphosphate aldolase, class II: fba.
9. From the product of step 7: D-Erythrose 4-phosphate + D-Fructose 6-phosphate <=> Sedoheptulose 7-phosphate + D-Glyceraldehyde 3-phosphate. Reaction R08575 (SpyM50414, SpyM51634), as in step 2 of module M00007.
10. From the product of step 8: Sedoheptulose 1,7-bisphosphate <=> Sedoheptulose 7-phosphate. Reaction R01845. No gene is listed for this step.
11. Sedoheptulose 7-phosphate + D-Glyceraldehyde 3-phosphate <=> D-Ribose 5-phosphate + D-Xylulose 5-phosphate. Reaction R01641 (tkt), as in step 3 of module M00007.
12. D-Ribose 5-phosphate <=> D-Ribulose 5-phosphate. Reaction R01056 (rpiA), as in step 5 of module M00007.
13. From the product of step 11: D-Xylulose 5-phosphate <=> D-Ribulose 5-phosphate. Reaction R01529 (rpe), as in step 4 of module M00007.
14. D-Ribulose 5-phosphate <=> D-Ribulose 1,5-bisphosphate. Reaction R01523. No gene is listed for this step.

Pentose phosphate pathway (Pentose phosphate cycle) (module M00004, partly present)
1. beta-D-Glucose 6-phosphate <=> D-Glucono-1,5-lactone 6-phosphate. Reaction R02736 or R10907. No gene is listed for this step.
2. D-Glucono-1,5-lactone 6-phosphate <=> 6-Phospho-D-gluconate. Reaction R02035. No gene is listed for this step.
3. 6-Phospho-D-gluconate <=> D-Ribulose 5-phosphate. Reaction R01528 or R10221. No gene is listed for this step.
4. D-Ribulose 5-phosphate <=> D-Xylulose 5-phosphate. Reaction R01529 (rpe), as in step 4 of module M00007.
5. From the product of step 3: D-Ribulose 5-phosphate <=> D-Ribose 5-phosphate. Reaction R01056 (rpiA), as in step 5 of module M00007.
6. D-Ribose 5-phosphate + D-Xylulose 5-phosphate <=> Sedoheptulose 7-phosphate + D-Glyceraldehyde 3-phosphate. Reaction R01641 (tkt), as in step 3 of module M00007.
7. Sedoheptulose 7-phosphate + D-Glyceraldehyde 3-phosphate <=> D-Erythrose 4-phosphate + D-Fructose 6-phosphate. Reaction R08575 (SpyM50414, SpyM51634), as in step 2 of module M00007.
8. D-Erythrose 4-phosphate + D-Xylulose 5-phosphate <=> D-Fructose 6-phosphate + D-Glyceraldehyde 3-phosphate. Reaction R01067 (tkt), as in step 1 of module M00007.
9. D-Fructose 6-phosphate <=> alpha-D-Glucose 6-phosphate. alpha-D-Glucose 6-phosphate <=> D-Fructose 6-phosphate (R13199, EC 5.3.1.9). Catalysed by glucose-6-phosphate isomerase: pgi (SpyM50167).
10. alpha-D-Glucose 6-phosphate <=> beta-D-Glucose 6-phosphate (R02739, EC 5.3.1.9). Catalysed by glucose-6-phosphate isomerase: pgi.

Semi-phosphorylative Entner-Doudoroff pathway, gluconate => glycerate-3P (module M00308, partly present)
1. D-Gluconic acid <=> 2-Dehydro-3-deoxy-D-gluconate. Reaction R01538. No gene is listed for this step.
2. 2-Dehydro-3-deoxy-D-gluconate <=> 2-Dehydro-3-deoxy-6-phospho-D-gluconate. ATP + 2-Dehydro-3-deoxy-D-gluconate <=> ADP + 2-Dehydro-3-deoxy-6-phospho-D-gluconate (R01541, EC 2.7.1.45). Catalysed by 2-dehydro-3-deoxygluconokinase: SpyM51337.
3. 2-Dehydro-3-deoxy-6-phospho-D-gluconate <=> D-Glyceraldehyde 3-phosphate + Pyruvate (R05605, EC 4.1.2.14). Catalysed by 2-dehydro-3-deoxyphosphogluconate aldolase / (4S)-4-hydroxy-2-oxoglutarate aldolase: kgdA (SpyM51336).
4. D-Glyceraldehyde 3-phosphate <=> 3-Phospho-D-glyceroyl phosphate. Reaction R01061 (plr), as in step 3 of module M00165.
5. 3-Phospho-D-glyceroyl phosphate <=> 3-Phospho-D-glycerate. Reaction R01512 (pgk), as in step 2 of module M00165.

Further reactions
- Acetyl-CoA <=> Malonyl-CoA. ATP + Acetyl-CoA + HCO3- <=> ADP + Orthophosphate + Malonyl-CoA (R00742, EC 6.4.1.2). Catalysed by acetyl-CoA carboxylase, biotin carboxylase subunit: accC (SpyM50359); acetyl-CoA carboxylase carboxyl transferase subunit alpha: accA (SpyM50361); acetyl-CoA carboxylase carboxyl transferase subunit beta: accD (SpyM50360); acetyl-CoA carboxylase biotin carboxyl carrier protein: fabE (SpyM50357).
- Acetoacetyl-CoA <=> Acetyl-CoA. 2 Acetyl-CoA <=> CoA + Acetoacetyl-CoA (R00238, EC 2.3.1.9). Catalysed by acetyl-CoA C-acetyltransferase: atoB1 (SpyM50114), atoB2 (SpyM50447), SpyM51432.
- 2-Hydroxymuconate <=> gamma-Oxalocrotonate (R03966, EC 5.3.2.6). Catalysed by 4-oxalocrotonate tautomerase: SpyM50929.
- Acetaldehyde <=> Acetyl-CoA. Acetaldehyde + CoA + NAD+ <=> Acetyl-CoA + NADH + H+ (R00228, EC 1.2.1.10). Catalysed by acetaldehyde dehydrogenase / alcohol dehydrogenase: adhE (SpyM50039).
- 2-Hydroxy-5-methyl-cis,cis-muconate <=> 2-Oxo-5-methyl-cis-muconate (R05389, EC 5.3.2.6). Catalysed by 4-oxalocrotonate tautomerase: SpyM50929.
- Phosphoenolpyruvate <=> Oxaloacetate. Orthophosphate + Oxaloacetate <=> H2O + Phosphoenolpyruvate + CO2 (R00345, EC 4.1.1.31). Catalysed by phosphoenolpyruvate carboxylase: ppc (SpyM51358).
- 5-Oxopentanoate <=> Glutarate. 5-Oxopentanoate + NAD+ + H2O <=> Glutarate + NADH + H+ (R02401, EC 1.2.1.20). Catalysed by succinate-semialdehyde dehydrogenase / glutarate-semialdehyde dehydrogenase: SpyM50979.
- Glycine <=> L-Serine. 5,10-Methylenetetrahydrofolate + Glycine + H2O <=> Tetrahydrofolate + L-Serine (R00945, EC 2.1.2.1). Catalysed by glycine hydroxymethyltransferase: glyA (SpyM50923).
- D-Glycerate <=> 2-Phospho-D-glycerate. D-Glycerate + ATP <=> 2-Phospho-D-glycerate + ADP (R08572, EC 2.7.1.165). Catalysed by glycerate 2-kinase: SpyM51596.
- 2-Phospho-D-glycerate <=> Phosphoenolpyruvate. 2-Phospho-D-glycerate <=> Phosphoenolpyruvate + H2O (R00658, EC 4.2.1.11). Catalysed by enolase 1/2/3: eno (SpyM51248).
- Formate + Tetrahydrofolate <=> 10-Formyltetrahydrofolate. Tetrahydrofolate + Formate + ATP <=> ADP + Orthophosphate + 10-Formyltetrahydrofolate (R00943, EC 6.3.4.3). Catalysed by formate--tetrahydrofolate ligase: fhs1 (SpyM50871), fhs2 (SpyM51732).
- 10-Formyltetrahydrofolate <=> 5,10-Methenyltetrahydrofolate. 5,10-Methenyltetrahydrofolate + H2O <=> 10-Formyltetrahydrofolate + H+ (R01655, EC 3.5.4.9). Catalysed by methylenetetrahydrofolate dehydrogenase (NADP+) / methenyltetrahydrofolate cyclohydrolase: folD (SpyM50619).
- 5,10-Methenyltetrahydrofolate <=> 5,10-Methylenetetrahydrofolate. 5,10-Methylenetetrahydrofolate + NADP+ <=> 5,10-Methenyltetrahydrofolate + NADPH (R01220, EC 1.5.1.5). Catalysed by methylenetetrahydrofolate dehydrogenase (NADP+) / methenyltetrahydrofolate cyclohydrolase: folD.
- Coenzyme F420-0 <=> Coenzyme F420-1. Coenzyme F420-0 + GTP + L-Glutamate <=> Coenzyme F420-1 + GDP + Orthophosphate (R09399, EC 6.3.2.31). Catalysed by coenzyme F420-0:L-glutamate ligase / coenzyme F420-1:gamma-L-glutamate ligase: SpyM51421.
- Coenzyme F420-1 <=> Coenzyme F420. Coenzyme F420-1 + GTP + L-Glutamate <=> Coenzyme F420 + GDP + Orthophosphate (R09400, EC 6.3.2.34). Catalysed by coenzyme F420-0:L-glutamate ligase / coenzyme F420-1:gamma-L-glutamate ligase: SpyM51421.
- D-Fructose 6-phosphate <=> D-Fructose 1,6-bisphosphate. ATP + D-Fructose 6-phosphate <=> ADP + D-Fructose 1,6-bisphosphate (R00756, EC 2.7.1.11). Catalysed by 6-phosphofructokinase 1: pfk (SpyM50812).
- Pyruvate <=> Phosphoenolpyruvate. ATP + Pyruvate <=> ADP + Phosphoenolpyruvate (R00200, EC 2.7.1.40). Catalysed by pyruvate kinase: pyk (SpyM50813).
- Pyruvate <=> Acetyl-CoA. Pyruvate + CoA + NAD+ <=> Acetyl-CoA + CO2 + NADH + H+ (R00209, EC 1.2.1.104). Catalysed by pyruvate dehydrogenase E1 component subunit alpha: pdhA (SpyM51008); pyruvate dehydrogenase E1 component subunit beta: pdhB (SpyM51007); dihydrolipoyl dehydrogenase: acoL (SpyM51004); pyruvate dehydrogenase E2 component (dihydrolipoyllysine-residue acetyltransferase): pdhC (SpyM51006).
- Pyruvate <=> Acetyl-CoA. Acetyl-CoA + Formate <=> CoA + Pyruvate (R00212, EC 2.3.1.54). Catalysed by formate C-acetyltransferase: pfl (SpyM50281).
- Succinate semialdehyde <=> Succinate. Succinate semialdehyde + NAD+ + H2O <=> Succinate + NADH + H+ (R00713, EC 1.2.1.16). Catalysed by succinate-semialdehyde dehydrogenase / glutarate-semialdehyde dehydrogenase: SpyM50979.
- Succinate semialdehyde <=> Succinate. Succinate semialdehyde + NADP+ + H2O <=> Succinate + NADPH + H+ (R00714, EC 1.2.1.16, 1.2.1.79). Catalysed by succinate-semialdehyde dehydrogenase / glutarate-semialdehyde dehydrogenase: SpyM50979.
- 2-Oxoglutarate <=> Succinyl-CoA. 2-Oxoglutarate + CoA + NAD+ <=> Succinyl-CoA + CO2 + NADH + H+ (R08549, EC 1.2.1.105). Catalysed by dihydrolipoyl dehydrogenase: acoL.
- D-Glyceraldehyde 3-phosphate <=> 3-Phospho-D-glycerate. D-Glyceraldehyde 3-phosphate + NADP+ + H2O <=> 3-Phospho-D-glycerate + NADPH + H+ (R01058, EC 1.2.1.9). Catalysed by glyceraldehyde-3-phosphate dehydrogenase (NADP+): gapN (SpyM50741).
- D-Ribose 5-phosphate <=> 5-Phospho-alpha-D-ribose 1-diphosphate. ATP + D-Ribose 5-phosphate <=> AMP + 5-Phospho-alpha-D-ribose 1-diphosphate (R01049, EC 2.7.6.1). Catalysed by ribose-phosphate pyrophosphokinase: prsA1 (SpyM50016), prsA2 (SpyM50943).
- Glutaconyl-1-CoA <=> Crotonoyl-CoA. Glutaconyl-1-CoA <=> Crotonoyl-CoA + CO2 (R03028, EC 1.3.8.6, 7.2.4.5). Catalysed by carboxybiotin decarboxylase: SpyM50894, SpyM50900; glutaconyl-CoA/methylmalonyl-CoA decarboxylase subunit gamma: SpyM50895, SpyM50901.
- L-Serine <=> O-Acetyl-L-serine. L-Serine + Acetyl-CoA <=> O-Acetyl-L-serine + CoA (R00586, EC 2.3.1.30). Catalysed by serine O-acetyltransferase: cysE (SpyM51631).
- Hydrogen sulfide + O-Acetyl-L-serine <=> Acetate + L-Cysteine. O-Acetyl-L-serine + Hydrogen sulfide <=> L-Cysteine + Acetate (R00897, EC 2.5.1.47). Catalysed by cysteine synthase: cysM (SpyM50462).
- L-Serine <=> 5,10-Methylenetetrahydromethanopterin. L-Serine + 5,6,7,8-Tetrahydromethanopterin <=> 5,10-Methylenetetrahydromethanopterin + Glycine + H2O (R09099, EC 2.1.2.1). Catalysed by glycine hydroxymethyltransferase: glyA.
- 2-Phospho-D-glycerate <=> 3-Phospho-D-glycerate (R01518, EC 5.4.2.11). Catalysed by 2,3-bisphosphoglycerate-dependent phosphoglycerate mutase: gpmA (SpyM50696).
- alpha-D-Glucose 6-phosphate <=> beta-D-Fructose 6-phosphate (R02740, EC 5.3.1.9). Catalysed by glucose-6-phosphate isomerase: pgi.
- Ammonia <=> L-Glutamine. ATP + L-Glutamate + Ammonia <=> ADP + Orthophosphate + L-Glutamine (R00253, EC 6.3.1.2). Catalysed by glutamine synthetase: glnA (SpyM50255).
- Acrylic acid <=> Acrylamide. Acrylic acid + Ammonia <=> Acrylamide + H2O (R05551, EC 3.5.1.4). Catalysed by amidase: SpyM51103, SpyM51666.
- 3'-Phosphoadenylyl sulfate <=> Adenylyl sulfate. 3'-Phosphoadenylyl sulfate + H2O <=> Adenylyl sulfate + Orthophosphate (R00508, EC 3.1.3.7). Catalysed by bifunctional oligoribonuclease and PAP phosphatase NrnA: SpyM51257.
- Carbamoyl phosphate <=> Ammonia + CO2. ATP + Ammonia + HCO3- <=> ADP + Carbamoyl phosphate + H2O (R00150, EC 2.7.2.2). Catalysed by carbamate kinase: arcC (SpyM50582).
- D-Glucose 1-phosphate <=> UDP-glucose. UTP + D-Glucose 1-phosphate <=> Diphosphate + UDP-glucose (R00289, EC 2.7.7.9). Catalysed by UTP--glucose-1-phosphate uridylyltransferase: hasC2 (SpyM50172), hasC1 (SpyM51826).
- UDP-glucose <=> UDP-glucuronate. UDP-glucose + H2O + 2 NAD+ <=> UDP-glucuronate + 2 NADH + 2 H+ (R00286, EC 1.1.1.22). Catalysed by UDPglucose 6-dehydrogenase: SpyM51415, hasB (SpyM51825).
- Ethanol <=> Acetaldehyde. Ethanol + NAD+ <=> Acetaldehyde + NADH + H+ (R00754, EC 1.1.1.1). Catalysed by acetaldehyde dehydrogenase / alcohol dehydrogenase: adhE; alcohol dehydrogenase, propanol-preferring: adhP (SpyM50040).
- D-Fructose 1-phosphate <=> Glycerone phosphate. D-Fructose 1-phosphate <=> Glycerone phosphate + D-Glyceraldehyde (R02568, EC 4.1.2.13). Catalysed by fructose-bisphosphate aldolase, class II: fba.
- beta-D-Glucose <=> beta-D-Glucose 6-phosphate. ATP + beta-D-Glucose <=> ADP + beta-D-Glucose 6-phosphate (R01600, EC 2.7.1.2). Catalysed by glucokinase: glkA (SpyM50595).
- alpha-D-Glucose <=> alpha-D-Glucose 6-phosphate. ATP + alpha-D-Glucose <=> ADP + alpha-D-Glucose 6-phosphate (R01786, EC 2.7.1.2). Catalysed by glucokinase: glkA.
- D-Glucose 1-phosphate <=> alpha-D-Glucose 6-phosphate (R00959, EC 5.4.2.2). Catalysed by phosphoglucomutase: SpyM50618, pgmA (SpyM50860).
- Butanal <=> Butanoyl-CoA. Butanal + CoA + NAD+ <=> Butanoyl-CoA + NADH + H+ (R01172, EC 1.2.1.10). Catalysed by acetaldehyde dehydrogenase / alcohol dehydrogenase: adhE.
- Benzoyl phosphate <=> Benzoate. Benzoyl phosphate + H2O <=> Benzoate + Orthophosphate (R01421, EC 3.6.1.7). Catalysed by acylphosphatase: SpyM51560.
- (S)-Lactate <=> Pyruvate. (S)-Lactate + NAD+ <=> Pyruvate + NADH + H+ (R00703, EC 1.1.1.27). Catalysed by L-lactate dehydrogenase: ldh (SpyM50917).
- (4R,7R)-4-Isopropenyl-7-methyl-2-oxo-oxepanone <=> (3R)-6-Hydroxy-3-isopropenyl-heptanoate. (4R,7R)-4-Isopropenyl-7-methyl-2-oxo-oxepanone + H2O <=> (3R)-6-Hydroxy-3-isopropenyl-heptanoate (R06390, EC 3.1.1.83). Catalysed by epsilon-lactone hydrolase: SpyM50796.
- epsilon-Caprolactone <=> 6-Hydroxyhexanoic acid. epsilon-Caprolactone + H2O <=> 6-Hydroxyhexanoic acid (R03751, EC 3.1.1.83). Catalysed by epsilon-lactone hydrolase: SpyM50796.
- D-Fructose <=> D-Fructose 1-phosphate. Protein N(pi)-phospho-L-histidine + D-Fructose <=> Protein histidine + D-Fructose 1-phosphate (R03232, EC 2.7.1.202). Catalysed by fructose PTS system EIIBC or EIIC component: fruA (SpyM51146).
- trans-3-Chloro-2-propene-1-ol <=> trans-3-Chloroallyl aldehyde. trans-3-Chloro-2-propene-1-ol + NAD+ <=> trans-3-Chloroallyl aldehyde + NADH + H+ (R05233, EC 1.1.1.1). Catalysed by acetaldehyde dehydrogenase / alcohol dehydrogenase: adhE; alcohol dehydrogenase, propanol-preferring: adhP.
- cis-3-Chloro-2-propene-1-ol <=> cis-3-Chloroallyl aldehyde. cis-3-Chloro-2-propene-1-ol + NAD+ <=> cis-3-Chloroallyl aldehyde + NADH + H+ (R05234, EC 1.1.1.1). Catalysed by acetaldehyde dehydrogenase / alcohol dehydrogenase: adhE; alcohol dehydrogenase, propanol-preferring: adhP.
- (4S,7R)-4-Isopropenyl-7-methyl-2-oxo-oxepanone <=> (3S)-6-Hydroxy-3-isopropenyl-heptanoate. (4S,7R)-4-Isopropenyl-7-methyl-2-oxo-oxepanone + H2O <=> (3S)-6-Hydroxy-3-isopropenyl-heptanoate (R06392, EC 3.1.1.83). Catalysed by epsilon-lactone hydrolase: SpyM50796.
- 1-Hydroxymethylnaphthalene <=> 1-Naphthaldehyde. 1-Hydroxymethylnaphthalene + NAD+ <=> 1-Naphthaldehyde + NADH + H+ (R06917, EC 1.1.1.1). Catalysed by acetaldehyde dehydrogenase / alcohol dehydrogenase: adhE; alcohol dehydrogenase, propanol-preferring: adhP.
- (2-Naphthyl)methanol <=> 2-Naphthaldehyde. (2-Naphthyl)methanol + NAD+ <=> 2-Naphthaldehyde + NADH + H+ (R06927, EC 1.1.1.1). Catalysed by acetaldehyde dehydrogenase / alcohol dehydrogenase: adhE; alcohol dehydrogenase, propanol-preferring: adhP.
- 2-Phenylacetamide <=> Phenylacetic acid. 2-Phenylacetamide + H2O <=> Phenylacetic acid + Ammonia (R02540, EC 3.5.1.4). Catalysed by amidase: SpyM51103, SpyM51666.
- 3-Hydroxy-5-oxohexanoate <=> 3-Hydroxy-5-oxohexanoyl-CoA. 3-Hydroxy-5-oxohexanoate + Acetyl-CoA <=> 3-Hydroxy-5-oxohexanoyl-CoA + Acetate (R07832, EC 2.8.3.8). Catalysed by acetate CoA/acetoacetate CoA-transferase alpha subunit: atoD1 (SpyM50115), atoD2 (SpyM50446); acetate CoA/acetoacetate CoA-transferase beta subunit: atoA1 (SpyM50116).
- Benzamide <=> Benzoate. Benzamide + H2O <=> Benzoate + Ammonia (R05590, EC 3.5.1.4). Catalysed by amidase: SpyM51103, SpyM51666.
- scyllo-Inositol <=> 2,4,6/3,5-Pentahydroxycyclohexanone. scyllo-Inositol + NADP+ <=> 2,4,6/3,5-Pentahydroxycyclohexanone + NADPH + H+ (R09954, EC 1.1.1.-). Catalysed by scyllo-inositol 2-dehydrogenase (NADP+): SpyM51505.

Modules complete in this genome
- Pentose phosphate pathway, non-oxidative phase, fructose-6P => ribose-5P (M00007)
- Ascorbate degradation, ascorbate => D-xylulose-5P (M00550)
- Phosphate acetyltransferase-acetate kinase pathway, acetyl-CoA => acetate (M00579)
